Pertussis - Burkholderia thailandensis MSMB121
KEGG pathway btd05133
Organism: Burkholderia thailandensis MSMB121 (Prokaryotes > Bacteria > Betaproteobacteria > Burkholderia)
Projected from a reference pathway through KEGG orthologs, so not all of it need apply to this organism.
Class: Human Diseases > Infectious disease: bacterial

Pertussis, also known as whooping cough, is an acute respiratory infectious disease caused by a bacteria called Bordetella Pertussis. The characteristic symptoms are paroxysmal cough, inspiratory wheezing and post-tussive vomiting. Following the inhalation of respiratory secretions from an infected individual, bacteria enter the upper respiratory tract and adhere to epithelial cells. Several adhesion factors have been implicated: the filamentous hemagglutinin (FHA), fimbriae, and pertactin (Prn). Pertussis toxin (Ptx) and adenylate cyclase toxin (ACT) have been identified so far as major protein toxins of B. pertussis. PTX is a hexameric AB5-type exotoxin. Catalytic A subunit catalyzes the ADP-ribosylation of the Gi subunits of the heterotrimeric G protein, then inhibits multiple downstream pathways. ACT is able to penetrate the cytoplasmic membrane of host cells and becomes activated through the cleavage and the binding of calmodulin (CaM). Activated ACT converts ATP to cyclic AMP and subverts cellular signaling pathways.

Genes
BTI_2420: type VII secretion system (T7SS), usher family protein [K07347]
BTI_3774: outer membrane efflux family protein [K12340]
BTI_504: outer membrane efflux family protein [K12340]
